One subsystem of Path2Models BMID000000142462, a genome-scale metabolic model of Methanomethylovorans hollandica (strain DSM 15978 / NBRC 107637 / DMS1): 7 reactions and 6 genes.
The model assigns no subsystems; reactions are grouped by the KEGG pathway of their KEGG reaction, so a group may be only a fragment of its pathway. Arrows are two-way because the pipeline did not curate directions.

1. Succinate-semialdehyde:NAD+ oxidoreductase, EC 1.2.1.16, 1.2.1.24
   2 H(+) + NADH(2-) + succinate(2-) <-> 4-oxobutanoate + H2O + NAD(+)  (intracellular)
   Genes: METHO_RS11310 [Metho_2356] or METHO_RS11315 [Metho_2357]
   KEGG R00713

2. Succinate-semialdehyde:NADP+ oxidoreductase, EC 1.2.1.16, 1.2.1.79
   2 H(+) + succinate(2-) + NADPH <-> 4-oxobutanoate + H2O + NADP(+)  (intracellular)
   Genes: METHO_RS11310 [Metho_2356] or METHO_RS11315 [Metho_2357]
   KEGG R00714

3. 3,4-Dihydroxy-L-phenylalanine carboxy-lyase, EC 4.1.1.25, 4.1.1.28
   H(+) + L-dopa zwitterion <-> CO(2) + dopamine  (intracellular)
   Genes: mfnA [Metho_2460]
   KEGG R02080

4. L-tyrosine carboxy-lyase (tyramine-forming), EC 4.1.1.25, 4.1.1.28
   H(+) + L-tyrosine zwitterion <-> CO(2) + tyramine  (intracellular)
   Genes: mfnA [Metho_2460]
   KEGG R00736

5. L-tyrosine:2-oxoglutarate aminotransferase, EC 2.6.1.1, 2.6.1.5, 2.6.1.57, 2.6.1.9
   2-oxoglutarate + L-tyrosine zwitterion <-> 3-(4-hydroxyphenyl)pyruvate + L-glutamate  (intracellular)
   Genes: METHO_RS00990 [Metho_0198] or METHO_RS04450 [Metho_0923] or hisC [Metho_0451]
   KEGG R00734

6. L-Tyrosine:oxygen oxidoreductase (deaminating), EC 1.4.3.2
   H(+) + H2O + dioxygen + L-tyrosine zwitterion <-> H(+) + NH4(+) + 3-(4-hydroxyphenyl)pyruvate + hydrogen peroxide  (intracellular)
   Genes: METHO_RS00990 [Metho_0198] or hisC [Metho_0451] or METHO_RS04450 [Metho_0923]
   KEGG R00729

7. L-tyrosine:pyruvate aminotransferase, EC 2.6.1.58
   pyruvate + L-tyrosine zwitterion <-> 3-(4-hydroxyphenyl)pyruvate + L-alanine zwitterion  (intracellular)
   Genes: METHO_RS00990 [Metho_0198] or hisC [Metho_0451] or METHO_RS04450 [Metho_0923]
   KEGG R09254

Genes: METHO_RS11310, METHO_RS11315, mfnA, METHO_RS00990, METHO_RS04450, hisC

Subsystem: Tyrosine metabolism